Glycine and Serine Metabolism in an organism or community that the file does not name
Subsystem of Skeletal Muscle ['T3(81385)'] (ACabbia/tissueModels-distance), a genome-scale metabolic model of an organism or community that the file does not name. It holds 5 reactions and 4 genes.
The model file names no subsystems; reactions are grouped by the subsystem or pathway that their identifiers have in BiGG, VMH, KEGG or MetaCyc, so a group may be only a fragment of its pathway.

reaction | equation | compartment | EC | gene rule | PMID
glycerate kinase | ATP(4-) + D-glycerate -> 2-phosphonato-D-glycerate(3-) + ADP(3-) + H+ | cytoplasm | 2.7.1.165, 2.7.1.31 | - | -
phosphoglycerate dehydrogenase | 3-phosphonato-D-glycerate(3-) + NAD(1-) -> 3-phosphonatooxypyruvate(3-) + H+ + NADH(2-) | cytoplasm | 1.1.1.95 | HGNC:8923 | -
phosphoserine transaminase | 3-phosphonatooxypyruvate(3-) + L-glutamate(1-) -> 2-oxoglutarate(2-) + O-phospho-L-serine | cytoplasm | 2.6.1.52 | HGNC:19129 | -
phosphoserine phosphatase (L-serine) | H2O + O-phospho-L-serine -> phosphate + L-serine | cytoplasm | 3.1.3.3 | HGNC:9577 | -
glycine hydroxymethyltransferase, reversible | L-serine + (6S)-5,6,7,8-tetrahydrofolate(2-) <-> glycine + H2O + (6R)-5,10-methylenetetrahydrofolate(2-) | cytoplasm | 2.1.2.1 | HGNC:10850 | -

Genes: HGNC:10850, HGNC:8923, HGNC:19129, HGNC:9577